One subsystem of 1504822.0 (lanl/friendlyNets), a genome-scale metabolic model of bacterium OL-1: 12 reactions and 12 genes.
The model file names no subsystems; reactions are grouped by the subsystem or pathway that their identifiers have in BiGG, VMH, KEGG or MetaCyc, so a group may be only a fragment of its pathway.

reaction | equation | compartment | EC | gene rule | PMID
(S)-malate:NAD+ oxidoreductase | L-Malate + NAD ⇌ NADH + Oxaloacetate + H+ | cytosol | 1.1.1.299, 1.1.1.37 | MDA1354091.1 | -
acetyl-CoA:oxaloacetate C-acetyltransferase (thioester-hydrolysing) | H2O + Acetyl-CoA + Oxaloacetate → CoA + H+ + Citrate | cytosol | 2.3.3.1, 2.3.3.16, 2.3.3.3 | MDA1354166.1 | -
acetyl-CoA:oxaloacetate C-acetyltransferase [(pro-S)-carboxymethyl-forming, ADP-phosphorylating] | Citrate + ATP + CoA → ADP + Phosphate + Acetyl-CoA + Oxaloacetate | cytosol | 2.3.3.8 | MDA1352884.1 or MDA1352885.1 | -
citrate hydro-lyase (cis-aconitate-forming) | Citrate ⇌ H2O + cis-Aconitate | cytosol | 4.2.1.3, 4.2.1.4 | MDA1353589.1 | -
isocitrate hydro-lyase (cis-aconitate-forming) | Isocitrate ⇌ cis-Aconitate + H2O | cytosol | 4.2.1.3 | MDA1353589.1 | -
Succinate:CoA ligase (ADP-forming) | ATP + CoA + Succinate → ADP + Phosphate + Succinyl-CoA | cytosol | 6.2.1.5 | MDA1354340.1 and MDA1354341.1 | -
succinyl-CoA:enzyme N6-(dihydrolipoyl)lysine S-succinyltransferase | Succinyl-CoA + Dihydrolipoamide ⇌ CoA + S-Succinyldihydrolipoamide | cytosol | 2.3.1.61 | MDA1354617.1 or MDA1353714.1 | -
3-Carboxy-1-hydroxypropyl-ThPP:lipoamde | 3-Carboxy-1-hydroxypropyl-ThPP + Lipoamide ⇌ S-Succinyldihydrolipoamide + TPP | cytosol | 1.2.4.2 | MDA1354616.1 | -
2-Oxoglutarate:Thiamin diphosphate 2-oxidoreductase(decarboxylating | 2-Oxoglutarate + TPP + H+ → CO2 + 3-Carboxy-1-hydroxypropyl-ThPP | cytosol | 1.2.4.2 | MDA1354616.1 | -
(S)-malate hydro-lyase (fumarate-forming) | L-Malate ⇌ H2O + Fumarate | cytosol | 4.2.1.2 | MDA1353892.1 | -
Isocitrate:NADP+ oxidoreductase (decarboxylating) | Isocitrate + NADP ⇌ NADPH + H+ + Oxalosuccinate | cytosol | 1.1.1.42 | MDA1354484.1 | -
oxalosuccinate carboxy-lyase (2-oxoglutarate-forming) | Oxalosuccinate + H+ → 2-Oxoglutarate + CO2 | cytosol | 1.1.1.42, 4.1.1.- | MDA1354484.1 | -

Genes: MDA1354484.1, MDA1352884.1, MDA1352885.1, MDA1354616.1, MDA1354617.1, MDA1353714.1, MDA1354091.1, MDA1354340.1, MDA1354341.1, MDA1353892.1, MDA1353589.1, MDA1354166.1

Subsystem: Citrate cycle (TCA cycle)